# Biosynthesis of cofactors - Helianthus annuus (common sunflower) (part 2 of 2)
KEGG pathway han01240
Organism: Helianthus annuus (common sunflower) (Eukaryotes > Plants > Eudicots > Daisy family)
Genes are placed on KEGG's reference pathway by orthology. The organism may not use every step.

## Lipoic acid biosynthesis, plants and bacteria, octanoyl-ACP => dihydrolipoyl-E2/H (module M00881, complete in this genome)
Step 1: Octanoyl-[acp] => [Lipoyl-carrier protein E2]-N6-octanoyl-L-lysine. Octanoyl-[acp] + Lipoyl-carrier protein E2 <=> [Lipoyl-carrier protein E2]-N6-octanoyl-L-lysine + Acyl-carrier protein (R12427, EC 2.3.1.181). Catalysed by lipoyl(octanoyl) transferase: 110879491, 110940581.
Step 2: [Lipoyl-carrier protein E2]-N6-octanoyl-L-lysine => Enzyme N6-(dihydrolipoyl)lysine. [Lipoyl-carrier protein E2]-N6-octanoyl-L-lysine + [Fe-S] cluster scaffold protein carrying a [4Fe-4S]2+ cluster + 2 S-Adenosyl-L-methionine + 2 Reduced [2Fe-2S] ferredoxin + 8 H+ <=> Enzyme N6-(dihydrolipoyl)lysine + [Fe-S] cluster scaffold protein + 2 Hydrogen sulfide + 4 Fe2+ + 2 L-Methionine + 2 5'-Deoxyadenosine + 2 Oxidized [2Fe-2S] ferredoxin (R12423, EC 2.8.1.8). Catalysed by lipoyl synthase: 110884643, 110894015, 110921665, 110940632.
Step 3: From the substrate of step 1: Octanoyl-[acp] => [Glycine cleavage system H]-N6-octanoyl-L-lysine. Octanoyl-[acp] + Glycine cleavage system H <=> [Glycine cleavage system H]-N6-octanoyl-L-lysine + Acyl-carrier protein (R12428, EC 2.3.1.181). Catalysed by lipoyl(octanoyl) transferase: 110879491, 110940581; lipoyl(octanoyl) transferase 2: 110927158.
Step 4: [Glycine cleavage system H]-N6-octanoyl-L-lysine => Dihydrolipoylprotein. [Glycine cleavage system H]-N6-octanoyl-L-lysine + [Fe-S] cluster scaffold protein carrying a [4Fe-4S]2+ cluster + 2 S-Adenosyl-L-methionine + 2 Reduced [2Fe-2S] ferredoxin + 8 H+ <=> Dihydrolipoylprotein + [Fe-S] cluster scaffold protein + 2 Hydrogen sulfide + 4 Fe2+ + 2 L-Methionine + 2 5'-Deoxyadenosine + 2 Oxidized [2Fe-2S] ferredoxin (R12424, EC 2.8.1.8). Catalysed by lipoyl synthase: 110884643, 110894015, 110921665, 110940632.

## Glutathione biosynthesis, glutamate => glutathione (module M00118, complete in this genome)
Step 1: L-Glutamate => gamma-L-Glutamyl-L-cysteine. ATP + L-Glutamate + L-Cysteine <=> ADP + Orthophosphate + gamma-L-Glutamyl-L-cysteine (R00894, EC 6.3.2.2). Catalysed by glutamate---cysteine ligase: 110866076, 110926229.
Step 2: gamma-L-Glutamyl-L-cysteine => Glutathione. ATP + gamma-L-Glutamyl-L-cysteine + Glycine <=> ADP + Orthophosphate + Glutathione (R00497, EC 6.3.2.3). Catalysed by glutathione synthase: 110885127, 110903719.

## Plastoquinone biosynthesis, homogentisate + solanesyl-PP => plastoquinol (module M00933, complete in this genome)
Step 1: Homogentisate + all-trans-Nonaprenyl diphosphate => 2-Methyl-6-solanyl-1,4-benzoquinol. Homogentisate + all-trans-Nonaprenyl diphosphate <=> 2-Methyl-6-solanyl-1,4-benzoquinol + Diphosphate + CO2 (R08782, EC 2.5.1.117). Catalysed by homogentisate solanesyltransferase: 110898146.
Step 2: 2-Methyl-6-solanyl-1,4-benzoquinol => Plastoquinol-9. S-Adenosyl-L-methionine + 2-Methyl-6-solanyl-1,4-benzoquinol <=> S-Adenosyl-L-homocysteine + Plastoquinol-9 (R10709, EC 2.1.1.295). Catalysed by MPBQ/MSBQ methyltransferase: 110865372, 110937001.

## Pimeloyl-ACP biosynthesis, BioC-BioH pathway, malonyl-ACP => pimeloyl-ACP (module M00572, partly present)
Step 1: Malonyl-[acyl-carrier protein] => Malonyl-[acp] methyl ester. Reaction R09543. No gene is listed for this step.
Step 2: Malonyl-[acp] methyl ester => 3-Ketoglutaryl-[acp] methyl ester. Malonyl-[acp] methyl ester + Malonyl-[acyl-carrier protein] <=> 3-Ketoglutaryl-[acp] methyl ester + CO2 + Acyl-carrier protein (R10115, EC 2.3.1.179). Catalysed by 3-oxoacyl-[acyl-carrier-protein] synthase II: 110865447, 110869586, 110875874, 110876113, 110877021, 110899519, 110913067, 110918696, 110923177, 110925958, 110937383.
Step 3: 3-Ketoglutaryl-[acp] methyl ester => 3-Hydroxyglutaryl-[acp] methyl ester. 3-Ketoglutaryl-[acp] methyl ester + NADPH + H+ <=> 3-Hydroxyglutaryl-[acp] methyl ester + NADP+ (R10116, EC 1.1.1.100). Catalysed by 3-oxoacyl-[acyl-carrier protein] reductase: 110886898, 110898165, 110926202, 110926207, 110926295.
Step 4: 3-Hydroxyglutaryl-[acp] methyl ester => Enoylglutaryl-[acp] methyl ester. 3-Hydroxyglutaryl-[acp] methyl ester <=> Enoylglutaryl-[acp] methyl ester + H2O (R10117, EC 4.2.1.59). Catalysed by 3-hydroxyacyl-[acyl-carrier-protein] dehydratase: 110885197, 110928978.
Step 5: Enoylglutaryl-[acp] methyl ester => Glutaryl-[acp] methyl ester. Enoylglutaryl-[acp] methyl ester + NADPH + H+ <=> Glutaryl-[acp] methyl ester + NADP+ (R10118, EC 1.3.1.10). Catalysed by enoyl-[acyl-carrier protein] reductase I: 110918310, 110920857, 110927155.
Step 6: Glutaryl-[acp] methyl ester => 3-Ketopimeloyl-[acp] methyl ester. Glutaryl-[acp] methyl ester + Malonyl-[acyl-carrier protein] <=> 3-Ketopimeloyl-[acp] methyl ester + CO2 + Acyl-carrier protein (R10119, EC 2.3.1.179). Catalysed by 3-oxoacyl-[acyl-carrier-protein] synthase II: 110865447, 110869586, 110875874, 110876113, 110877021, 110899519, 110913067, 110918696, 110923177, 110925958, 110937383.
Step 7: 3-Ketopimeloyl-[acp] methyl ester => 3-Hydroxypimeloyl-[acp] methyl ester. 3-Ketopimeloyl-[acp] methyl ester + NADPH + H+ <=> 3-Hydroxypimeloyl-[acp] methyl ester + NADP+ (R10120, EC 1.1.1.100). Catalysed by 3-oxoacyl-[acyl-carrier protein] reductase: 110886898, 110898165, 110926202, 110926207, 110926295.
Step 8: 3-Hydroxypimeloyl-[acp] methyl ester => Enoylpimeloyl-[acp] methyl ester. 3-Hydroxypimeloyl-[acp] methyl ester <=> Enoylpimeloyl-[acp] methyl ester + H2O (R10121, EC 4.2.1.59). Catalysed by 3-hydroxyacyl-[acyl-carrier-protein] dehydratase: 110885197, 110928978.
Step 9: Enoylpimeloyl-[acp] methyl ester => Pimeloyl-[acyl-carrier protein] methyl ester. Enoylpimeloyl-[acp] methyl ester + NADPH + H+ <=> Pimeloyl-[acyl-carrier protein] methyl ester + NADP+ (R10122, EC 1.3.1.10). Catalysed by enoyl-[acyl-carrier protein] reductase I: 110918310, 110920857, 110927155.
Step 10: Pimeloyl-[acyl-carrier protein] methyl ester => Pimeloyl-[acyl-carrier protein]. Reaction R09725. No gene is listed for this step.

## Heme biosynthesis, bacteria, glutamyl-tRNA => coproporphyrin III => heme (module M00926, partly present)
Step 1: L-Glutamyl-tRNA(Glu) => (S)-4-Amino-5-oxopentanoate. Reaction R04109 (110883761, 110940197, 110941352), as in step 2 of module M00121.
Step 2: (S)-4-Amino-5-oxopentanoate => 5-Aminolevulinate. Reaction R02272 (110879944, 110910990, 110917840), as in step 3 of module M00121.
Step 3: 5-Aminolevulinate => Porphobilinogen. Reaction R00036 (110920775), as in step 4 of module M00121.
Step 4: Porphobilinogen => Hydroxymethylbilane. Reaction R00084 (110866015, 110941586), as in step 5 of module M00121.
Step 5: Hydroxymethylbilane => Uroporphyrinogen III. Reaction R03165 (110879462, 110914275), as in step 6 of module M00121.
Step 6: Uroporphyrinogen III => Coproporphyrinogen III. Reaction R03197 (110904940, 110923153), as in step 7 of module M00121.
Step 7: Coproporphyrinogen III => Coproporphyrin III. Coproporphyrinogen III + 3 Oxygen <=> Coproporphyrin III + 3 Hydrogen peroxide (R04178, EC 1.3.3.15). Catalysed by protoporphyrinogen/coproporphyrinogen III oxidase: 110878421, 110884411.
Step 8: Coproporphyrin III => Fe-coproporphyrin III. Fe-coproporphyrin III + 2 H+ <=> Coproporphyrin III + Fe2+ (R11329, EC 4.99.1.9). Catalysed by protoporphyrin/coproporphyrin ferrochelatase: 110899191, 110908466.
Step 9: Fe-coproporphyrin III => Heme. Reaction R11522. No gene is listed for this step.

## Siroheme biosynthesis, glutamyl-tRNA => siroheme (module M00846, partly present)
Step 1: L-Glutamyl-tRNA(Glu) => (S)-4-Amino-5-oxopentanoate. Reaction R04109 (110883761, 110940197, 110941352), as in step 2 of module M00121.
Step 2: (S)-4-Amino-5-oxopentanoate => 5-Aminolevulinate. Reaction R02272 (110879944, 110910990, 110917840), as in step 3 of module M00121.
Step 3: 5-Aminolevulinate => Porphobilinogen. Reaction R00036 (110920775), as in step 4 of module M00121.
Step 4: Porphobilinogen => Hydroxymethylbilane. Reaction R00084 (110866015, 110941586), as in step 5 of module M00121.
Step 5: Hydroxymethylbilane => Uroporphyrinogen III. Reaction R03165 (110879462, 110914275), as in step 6 of module M00121.
Step 6: Uroporphyrinogen III => Precorrin 2. 2 S-Adenosyl-L-methionine + Uroporphyrinogen III <=> 2 S-Adenosyl-L-homocysteine + Precorrin 2 (R03194, EC 2.1.1.107). Catalysed by uroporphyrin-III C-methyltransferase: 110915010.
Step 7: Precorrin 2 => Sirohydrochlorin. Reaction R03947. No gene is listed for this step.
Step 8: Sirohydrochlorin => Siroheme. Siroheme + 2 H+ <=> Fe2+ + Sirohydrochlorin (R02864, EC 4.99.1.4). Catalysed by sirohydrochlorin ferrochelatase: 110923557.

## Ubiquinone biosynthesis, eukaryotes, 4-hydroxybenzoate + polyprenyl-PP => ubiquinone (module M00128, partly present)
Step 1: 4-Hydroxybenzoate + all-trans-Polyprenyl diphosphate => 4-Hydroxy-3-polyprenylbenzoate. all-trans-Polyprenyl diphosphate + 4-Hydroxybenzoate <=> 4-Hydroxy-3-polyprenylbenzoate + Diphosphate (R05000, EC 2.5.1.39). Catalysed by 4-hydroxybenzoate polyprenyltransferase: 110889957.
Step 2: 4-Hydroxy-3-polyprenylbenzoate => 3,4-Dihydroxy-5-polyprenylbenzoate. 4-Hydroxy-3-polyprenylbenzoate + 2 Reduced [2Fe-2S] ferredoxin + Oxygen + 2 H+ <=> 3,4-Dihydroxy-5-polyprenylbenzoate + 2 Oxidized [2Fe-2S] ferredoxin + H2O (R08770, EC 1.14.15.45). Catalysed by 4-hydroxy-3-polyprenylbenzoate 5-hydroxylase / 2-methoxy-6-polyprenylphenol 4-hydroxylase: 110883809.
Step 3: 3,4-Dihydroxy-5-polyprenylbenzoate => 3-Methoxy-4-hydroxy-5-polyprenylbenzoate. 3,4-Dihydroxy-5-polyprenylbenzoate + S-Adenosyl-L-methionine <=> 3-Methoxy-4-hydroxy-5-polyprenylbenzoate + S-Adenosyl-L-homocysteine (R08771, EC 2.1.1.114). Catalysed by polyprenyldihydroxybenzoate methyltransferase / 3-demethylubiquinol 3-O-methyltransferase: 110885947, 110894738.
Step 4: 3-Methoxy-4-hydroxy-5-polyprenylbenzoate => 2-Polyprenyl-6-methoxyphenol. Reaction R08772. No gene is listed for this step.
Step 5: 2-Polyprenyl-6-methoxyphenol => 2-Methoxy-6-all-trans-polyprenyl-1,4-benzoquinol. 2-Polyprenyl-6-methoxyphenol + 2 Reduced [2Fe-2S] ferredoxin + Oxygen + 2 H+ <=> 2-Methoxy-6-all-trans-polyprenyl-1,4-benzoquinol + 2 Oxidized [2Fe-2S] ferredoxin + H2O (R13426, EC 1.14.15.46). Catalysed by 4-hydroxy-3-polyprenylbenzoate 5-hydroxylase / 2-methoxy-6-polyprenylphenol 4-hydroxylase: 110883809.
Step 6: 2-Methoxy-6-all-trans-polyprenyl-1,4-benzoquinol => 5-Methoxy-2-methyl-3-(all-trans-polyprenyl)benzene-1,4-diol. S-Adenosyl-L-methionine + 2-Methoxy-6-all-trans-polyprenyl-1,4-benzoquinol <=> S-Adenosyl-L-homocysteine + 5-Methoxy-2-methyl-3-(all-trans-polyprenyl)benzene-1,4-diol (R09737, EC 2.1.1.201). Catalysed by 2-methoxy-6-polyprenyl-1,4-benzoquinol methylase: 110865557, 110940315.
Step 7: 5-Methoxy-2-methyl-3-(all-trans-polyprenyl)benzene-1,4-diol => 2-Polyprenyl-3-methyl-6-methoxy-1,4-benzoquinone. Reaction R13456. No gene is listed for this step.
Step 8: 2-Polyprenyl-3-methyl-6-methoxy-1,4-benzoquinone => 2-Polyprenyl-3-methyl-5-hydroxy-6-methoxy-1,4-benzoquinone. Reaction R13408. No gene is listed for this step.
Step 9: 2-Polyprenyl-3-methyl-5-hydroxy-6-methoxy-1,4-benzoquinone => Ubiquinone. 2-Polyprenyl-3-methyl-5-hydroxy-6-methoxy-1,4-benzoquinone + S-Adenosyl-L-methionine <=> Ubiquinone + S-Adenosyl-L-homocysteine (R08781, EC 2.1.1.64). Catalysed by polyprenyldihydroxybenzoate methyltransferase / 3-demethylubiquinol 3-O-methyltransferase: 110885947, 110894738.

## Ascorbate biosynthesis, animals, glucose-1P => ascorbate (module M00129, partly present)
Step 1: D-Glucose 1-phosphate => UDP-glucose. UTP + D-Glucose 1-phosphate <=> Diphosphate + UDP-glucose (R00289, EC 2.7.7.9). Catalysed by UTP--glucose-1-phosphate uridylyltransferase: 110911839, 110915603, 110937310.
Step 2: UDP-glucose => UDP-glucuronate. UDP-glucose + H2O + 2 NAD+ <=> UDP-glucuronate + 2 NADH + 2 H+ (R00286, EC 1.1.1.22). Catalysed by UDPglucose 6-dehydrogenase: 110903910, 110911055, 110917291, 110921944, 110936167, 118480454, 118484944.
Step 3: UDP-glucuronate => beta-D-Glucuronoside. Reaction R01383. No gene is listed for this step.
Step 4: beta-D-Glucuronoside => D-Glucuronate. Reaction R01478. No gene is listed for this step.
Step 5: D-Glucuronate => L-Gulonate. L-Gulonate + NADP+ <=> D-Glucuronate + NADPH + H+ (R01481, EC 1.1.1.2). Catalysed by alcohol dehydrogenase (NADP+): 110884431, 110898831, 110918634, 110920939, 110926078, 110937996.
Step 6: L-Gulonate => L-Gulono-1,4-lactone. Reaction R02933. No gene is listed for this step.
Step 7: L-Gulono-1,4-lactone => Ascorbate. L-Gulono-1,4-lactone + Oxygen <=> L-xylo-Hexulonolactone + Hydrogen peroxide (R03184, EC 1.1.3.8). Catalysed by L-gulonolactone oxidase: 110874959, 110879630, 110879631, 110883880, 110900985. Then: Ascorbate <=> L-xylo-Hexulonolactone (R00647). Non-enzymatic. Alternatively: L-Gulono-1,4-lactone + Oxygen <=> Ascorbate + Hydrogen peroxide (R10053, EC 1.1.3.8). Catalysed by L-gulonolactone oxidase: 110874959, 110879630, 110879631, 110883880, 110900985.

## Pantothenate biosynthesis, valine/L-aspartate => pantothenate (module M00119, partly present)
Step 1: L-Valine <=> 3-Methyl-2-oxobutanoic acid. L-Valine + 2-Oxoglutarate <=> 3-Methyl-2-oxobutanoic acid + L-Glutamate (R01214, EC 2.6.1.42). Catalysed by branched-chain amino acid aminotransferase: 110867982, 110873035, 110873037, 110897576, 110897603.
Step 2: 3-Methyl-2-oxobutanoic acid => 2-Dehydropantoate. 5,10-Methylenetetrahydrofolate + 3-Methyl-2-oxobutanoic acid + H2O <=> Tetrahydrofolate + 2-Dehydropantoate (R01226, EC 2.1.2.11). Catalysed by 3-methyl-2-oxobutanoate hydroxymethyltransferase: 110921555.
Step 3: 2-Dehydropantoate => (R)-Pantoate. Reaction R02472. No gene is listed for this step.
Step 4: New starting compound: L-Aspartate => beta-Alanine. Reaction R00489. No gene is listed for this step.
Step 5: (R)-Pantoate + beta-Alanine => Pantothenate. ATP + (R)-Pantoate + beta-Alanine <=> AMP + Diphosphate + Pantothenate (R02473, EC 6.3.2.1). Catalysed by pantoate--beta-alanine ligase: 110936742.

## C1-unit interconversion, prokaryotes (module M00140, partly present)
Step 1: Tetrahydrofolate => 5,10-Methylenetetrahydrofolate. 5,10-Methylenetetrahydrofolate + Glycine + H2O <=> Tetrahydrofolate + L-Serine (R00945, EC 2.1.2.1). Catalysed by glycine hydroxymethyltransferase: 110865676, 110885367, 110889370, 110908608, 110911268, 110912122, 110917449, 110920625, 110942447.
Step 2: 5,10-Methylenetetrahydrofolate <=> 5,10-Methenyltetrahydrofolate. Reaction R01220. No gene is listed for this step.
Step 3: 5,10-Methenyltetrahydrofolate <=> 10-Formyltetrahydrofolate. Reaction R01655. No gene is listed for this step.
Step 4: 10-Formyltetrahydrofolate => Tetrahydrofolate. Tetrahydrofolate + Formate + ATP <=> ADP + Orthophosphate + 10-Formyltetrahydrofolate (R00943, EC 6.3.4.3). Catalysed by formate--tetrahydrofolate ligase: 110868471, 110890891.

## Further reactions
- 2-Oxo-3-hydroxy-4-phosphobutanoate <=> O-Phospho-4-hydroxy-L-threonine. O-Phospho-4-hydroxy-L-threonine + 2-Oxoglutarate <=> 2-Oxo-3-hydroxy-4-phosphobutanoate + L-Glutamate (R05085, EC 2.6.1.52). Catalysed by phosphoserine aminotransferase: 110872406, 110876136, 110897548.
- Pyridoxine phosphate => Pyridoxal phosphate. Pyridoxine phosphate + Oxygen <=> Hydrogen peroxide + Pyridoxal phosphate (R00278, EC 1.4.3.5). Catalysed by pyridoxamine 5'-phosphate oxidase: 110918150.
- L-Glutamine => Carbamoyl phosphate. 2 ATP + L-Glutamine + HCO3- + H2O <=> 2 ADP + Orthophosphate + L-Glutamate + Carbamoyl phosphate (R00575, EC 6.3.5.5). Catalysed by carbamoyl-phosphate synthase large subunit: 110878064, 110912787; carbamoyl-phosphate synthase small subunit: 110915200, 110939866.
- Carbamoyl phosphate => N-Carbamoyl-L-aspartate. Carbamoyl phosphate + L-Aspartate <=> Orthophosphate + N-Carbamoyl-L-aspartate (R01397, EC 2.1.3.2). Catalysed by aspartate carbamoyltransferase catalytic subunit: 110873604, 110910785.
- N-Carbamoyl-L-aspartate => (S)-Dihydroorotate. (S)-Dihydroorotate + H2O <=> N-Carbamoyl-L-aspartate (R01993, EC 3.5.2.3). Catalysed by dihydroorotase: 110910166.
- (S)-Dihydroorotate => Orotate. (S)-Dihydroorotate + Quinone <=> Orotate + Hydroquinone (R01868, EC 1.3.5.2). Catalysed by dihydroorotate dehydrogenase: 110875173, 110875202.
- Orotate + 5-Phospho-alpha-D-ribose 1-diphosphate => Orotidine 5'-phosphate. Orotidine 5'-phosphate + Diphosphate <=> Orotate + 5-Phospho-alpha-D-ribose 1-diphosphate (R01870, EC 2.4.2.10). Catalysed by uridine monophosphate synthetase: 110866558, 110898848.
- Orotidine 5'-phosphate => UMP. Orotidine 5'-phosphate <=> UMP + CO2 (R00965, EC 4.1.1.23). Catalysed by uridine monophosphate synthetase: 110866558, 110898848.
- 3-Aminopropanal => beta-Alanine. 3-Aminopropanal + NAD+ + H2O <=> beta-Alanine + NADH + H+ (R00904, EC 1.2.1.3). Catalysed by aldehyde dehydrogenase (NAD+): 110868356, 110868532, 110879822, 110879823, 110889475, 110904044, 110904045, 110907491, 110916468, 110927106, 110941206.
- 8-Amino-7-(carboxyamino)nonanoate => Dethiobiotin. 8-Amino-7-(carboxyamino)nonanoate + ATP <=> Dethiobiotin + ADP + Orthophosphate (R12934, EC 6.3.3.3). Catalysed by bifunctional dethiobiotin synthetase / spermidine---8-amino-7-oxononanoate transaminase: 110929120.
- D-Ribose 5-phosphate + D-Glyceraldehyde 3-phosphate + L-Glutamine => Pyridoxal phosphate. D-Ribose 5-phosphate + D-Glyceraldehyde 3-phosphate + L-Glutamine <=> Pyridoxal phosphate + L-Glutamate + 3 H2O + Orthophosphate (R10089, EC 4.3.3.6). Catalysed by pyridoxal 5'-phosphate synthase pdxS subunit: 110865490, 110879833, 110880108, 110904586; pyridoxal 5'-phosphate synthase pdxT subunit: 110874405.
- Chorismate => 4-Amino-4-deoxychorismate. Chorismate + L-Glutamine <=> 4-Amino-4-deoxychorismate + L-Glutamate (R01716, EC 2.6.1.85). Catalysed by para-aminobenzoate synthetase: 110871679.
- 4-Amino-4-deoxychorismate => 4-Aminobenzoate. 4-Amino-4-deoxychorismate <=> 4-Aminobenzoate + Pyruvate (R05553, EC 4.1.3.38). Catalysed by 4-amino-4-deoxychorismate lyase: 110929254, 110936335.
- Phylloquinone => Phylloquinol. Phylloquinone + NADH + H+ <=> Phylloquinol + NAD+ (R03816, EC 1.6.5.2). Catalysed by NAD(P)H dehydrogenase (quinone): 110869287, 110873647, 110873649, 110873650, 110878903, 110895363, 110929660, 110942041.
- Heme => Heme O. Heme + H2O + trans,trans-Farnesyl diphosphate <=> Heme O + Diphosphate (R07411, EC 2.5.1.141). Catalysed by heme o synthase: 110926293.
- Heme O => Heme A. Heme O + H2O + 2 Acceptor <=> Heme A + 2 Reduced acceptor (R07412, EC 1.17.99.9). Catalysed by heme a synthase: 110890086, 110937053.
- GTP => 7,8-Dihydroneopterin 3'-triphosphate. GTP + H2O <=> 7,8-Dihydroneopterin 3'-triphosphate + Formate (R00424, EC 3.5.4.16). Catalysed by GTP cyclohydrolase IA: 110871823.
- 4-Methyl-5-(2-phosphooxyethyl)thiazole + 4-Amino-5-hydroxymethyl-2-methylpyrimidine diphosphate => Thiamin monophosphate. 4-Amino-5-hydroxymethyl-2-methylpyrimidine diphosphate + 4-Methyl-5-(2-phosphooxyethyl)thiazole <=> Diphosphate + Thiamin monophosphate (R03223, EC 2.5.1.3). Catalysed by hydroxymethylpyrimidine kinase / phosphomethylpyrimidine kinase / thiamine-phosphate diphosphorylase: 110915097.
- Menaquinone => Menaquinol. Menaquinone + H+ + NADH <=> Menaquinol + NAD+ (R02964, EC 1.6.5.2). Catalysed by NAD(P)H dehydrogenase (quinone): 110869287, 110873647, 110873649, 110873650, 110878903, 110895363, 110929660, 110942041.
- NAD+ => NADP+. ATP + NAD+ <=> ADP + NADP+ (R00104, EC 2.7.1.23). Catalysed by NAD+ kinase: 110878661, 110878813, 110889501, 110890792, 110897516, 110908381, 110908843.
- Dihydrofolate <=> Folate. Dihydrofolate + NAD+ <=> Folate + NADH + H+ (R02235, EC 1.5.1.3). Catalysed by dihydrofolate reductase: 110912216; dihydrofolate reductase / thymidylate synthase: 110900389, 110929462.
- Folate => Tetrahydrofolate. Tetrahydrofolate + 2 NAD+ <=> Folate + 2 NADH + 2 H+ (R00937, EC 1.5.1.3). Catalysed by dihydrofolate reductase: 110912216; dihydrofolate reductase / thymidylate synthase: 110900389, 110929462.
- Tetrahydrofolate <=> THF-L-glutamate. ATP + Tetrahydrofolate + L-Glutamate <=> ADP + Orthophosphate + THF-L-glutamate (R00942, EC 6.3.2.17). Catalysed by folylpolyglutamate synthase: 110872630, 110877709, 110885412.
- Folate => Tetrahydrofolate. Tetrahydrofolate + 2 NADP+ <=> Folate + 2 NADPH + 2 H+ (R00940, EC 1.5.1.3). Catalysed by dihydrofolate reductase: 110912216; dihydrofolate reductase / thymidylate synthase: 110900389, 110929462.
- Dihydrofolate <=> Folate. Dihydrofolate + NADP+ <=> Folate + NADPH + H+ (R02236, EC 1.5.1.3). Catalysed by dihydrofolate reductase: 110912216; dihydrofolate reductase / thymidylate synthase: 110900389, 110929462.
- UDP-glucuronate <=> UDP-D-galacturonate (R01385, EC 5.1.3.6). Catalysed by UDP-glucuronate 4-epimerase: 110900281, 110902246, 110908559, 110915639, 110917666, 110920258, 110920853, 110927277, 110928921, 110931105, 110940374, 118482729.
- D-Galacturonate => L-Galactonate. L-Galactonate + NADP+ <=> D-Galacturonate + NADPH + H+ (R07676, EC 1.1.1.365). Catalysed by D-galacturonate reductase: 110870024, 110872872, 110872873, 110872885, 110872886, 110894612, 110894613, 110894616, 110894617.
- 4-Amino-5-hydroxymethyl-2-methylpyrimidine => 4-Amino-2-methyl-5-(phosphooxymethyl)pyrimidine. ATP + 4-Amino-5-hydroxymethyl-2-methylpyrimidine <=> ADP + 4-Amino-2-methyl-5-(phosphooxymethyl)pyrimidine (R03471, EC 2.7.1.49). Catalysed by hydroxymethylpyrimidine kinase / phosphomethylpyrimidine kinase / thiamine-phosphate diphosphorylase: 110915097.
- 5-(2-Hydroxyethyl)-4-methylthiazole => 4-Methyl-5-(2-phosphooxyethyl)thiazole. ATP + 5-(2-Hydroxyethyl)-4-methylthiazole <=> ADP + 4-Methyl-5-(2-phosphooxyethyl)thiazole (R04448, EC 2.7.1.50). Catalysed by hydroxyethylthiazole kinase: 110877763.
- Enzyme N6-(dihydrolipoyl)lysine <=> Enzyme N6-(lipoyl)lysine. Enzyme N6-(dihydrolipoyl)lysine + NAD+ <=> Enzyme N6-(lipoyl)lysine + NADH + H+ (R07618, EC 1.8.1.4). Catalysed by dihydrolipoyl dehydrogenase: 110878054, 110885468, 110891536, 110897535, 110917185, 110941156.
- Pyridoxal <=> Pyridoxal phosphate. Pyridoxal phosphate + H2O <=> Pyridoxal + Orthophosphate (R00173, EC 3.1.3.74). Catalysed by pyridoxal phosphate phosphatase PHOSPHO2: 110877044, 110880208, 110880210, 110928493.
- Pyridoxal <=> Pyridoxal phosphate. ATP + Pyridoxal <=> ADP + Pyridoxal phosphate (R00174, EC 2.7.1.35). Catalysed by pyridoxine kinase: 118483861.
- L-Methionine => S-Adenosyl-L-methionine. Orthophosphate + Diphosphate + S-Adenosyl-L-methionine <=> ATP + L-Methionine + H2O (R00177, EC 2.5.1.6). Catalysed by S-adenosylmethionine synthetase: 110868285, 110881749, 110891286, 110898392, 110904492, 110924399, 110941174.
- Nicotinate => Nicotinate D-ribonucleotide. Nicotinate D-ribonucleotide + Diphosphate + ADP + Orthophosphate <=> Nicotinate + 5-Phospho-alpha-D-ribose 1-diphosphate + ATP + H2O + H+ (R01724, EC 6.3.4.21). Catalysed by nicotinate phosphoribosyltransferase: 110867753, 110895845, 110903949.
- Pyridoxine <=> Pyridoxine phosphate. ATP + Pyridoxine <=> ADP + Pyridoxine phosphate (R01909, EC 2.7.1.35). Catalysed by pyridoxine kinase: 118483861.
- Pyridoxine <=> Pyridoxine phosphate. Pyridoxine + Orthophosphate <=> Pyridoxine phosphate + H2O (R01911, EC 3.1.3.74). Catalysed by pyridoxal phosphate phosphatase PHOSPHO2: 110877044, 110880208, 110880210, 110928493.
- 3-(4-Hydroxyphenyl)pyruvate => Homogentisate. 3-(4-Hydroxyphenyl)pyruvate + Oxygen <=> Homogentisate + CO2 (R02521, EC 1.13.11.27). Catalysed by 4-hydroxyphenylpyruvate dioxygenase: 110904207, 110926910.
- L-Cysteine => [Enzyme]-S-sulfanylcysteine. [Enzyme]-cysteine + L-Cysteine <=> [Enzyme]-S-sulfanylcysteine + L-Alanine (R07460, EC 2.8.1.7). Catalysed by cysteine desulfurase: 110903818, 110905038.
- Retinol <=> Retinal. Retinol + NADP+ <=> Retinal + NADPH + H+ (R08379, EC 1.1.1.300). Catalysed by retinol dehydrogenase 12: 110867292, 110867847, 110868424, 110883127, 110898239, 110904384.
- 7,8-Dihydrobiopterin => Tetrahydrobiopterin. Tetrahydrobiopterin + NADP+ <=> 7,8-Dihydrobiopterin + NADPH + H+ (R11765, EC 1.5.1.3). Catalysed by dihydrofolate reductase: 110912216.
- THF-polyglutamate <=> THF-polyglutamate. ATP + THF-polyglutamate(n) + L-Glutamate <=> ADP + Orthophosphate + THF-polyglutamate(n+1) (R04241, EC 6.3.2.17). Catalysed by folylpolyglutamate synthase: 110872630, 110877709, 110885412.
- THF-polyglutamate => Tetrahydrofolate. THF-polyglutamate + (n-1) H2O <=> Tetrahydrofolate + (n-1) L-Glutamate (R04242, EC 3.4.19.9). Catalysed by gamma-glutamyl hydrolase: 110912906.

## Modules complete in this genome
- Tocopherol/tocotorienol biosynthesis, homogentisate + phytyl/geranylgeranyl-PP => tocopherol/tocotorienol (M00112)
- Riboflavin biosynthesis, plants and bacteria, GTP => riboflavin/FMN/FAD (M00125)
- Tetrahydrofolate biosynthesis, GTP => THF (M00126)
- Adenine ribonucleotide biosynthesis, IMP => ADP,ATP (M00049)
- Pyrimidine ribonucleotide biosynthesis, UMP => UDP/UTP,CDP/CTP (M00052)
- Ascorbate biosynthesis, plants, fructose-6P => ascorbate (M00114)
- NAD biosynthesis, aspartate => quinolinate => NAD (M00115)
- Glutathione biosynthesis, glutamate => glutathione (M00118)
- Coenzyme A biosynthesis, pantothenate => CoA (M00120)
- Heme biosynthesis, plants and bacteria, glutamate => heme (M00121)
- Biotin biosynthesis, pimeloyl-ACP/CoA => biotin (M00123)
- Lipoic acid biosynthesis, plants and bacteria, octanoyl-ACP => dihydrolipoyl-E2/H (M00881)
- Lipoic acid biosynthesis, eukaryotes, octanoyl-ACP => dihydrolipoyl-H (M00882)
- Molybdenum cofactor biosynthesis, GTP => molybdenum cofactor (M00880)
- Phylloquinone biosynthesis, chorismate (+ phytyl-PP) => phylloquinol (M00932)
- Plastoquinone biosynthesis, homogentisate + solanesyl-PP => plastoquinol (M00933)
- Pyridoxal phosphate biosynthesis, R5P + glyceraldehyde-3P + glutamine => pyridoxal-P (M00916)
- Thiamine biosynthesis, plants, AIR (+ NAD+) => TMP/thiamine/TPP (M00897)
